Pyrimidine metabolism in Limosilactobacillus reuteri
Subsystem of Lreu_LR1 (Lactobacillus_reuteri_MM41A_GEM), a genome-scale metabolic model of Limosilactobacillus reuteri. It holds 3 reactions and 2 genes.
The model file names no subsystems; reactions are grouped by the subsystem or pathway that their identifiers have in BiGG, VMH, KEGG or MetaCyc, so a group may be only a fragment of its pathway.

1. Pyrimidine-nucleoside phosphorylase (cytosine) (PYNP1), EC 2.4.2.2
   Cytosine + Alpha-D-Ribose 1-phosphate <-> Cytidine + Phosphate  (cytosol)
   Genes: DKZ20_06095

2. ITP:cytidine 5'-phosphotransferase (ITCY), EC 2.7.1.48
   Cytidine + ITP -> CMP + H+ + IDP  (cytosol)
   Genes: DKZ20_03380

3. Uridine kinase (ITP:Uridine) (URIK3), EC 2.7.1.48
   ITP + Uridine -> H+ + IDP + UMP  (cytosol)
   Genes: DKZ20_03380

Genes: DKZ20_03380, DKZ20_06095